37734.92 (emmamglass/PATHGENN): Taurine and hypotaurine metabolism
Organism: Enterococcus casseliflavus
4 reactions and 5 genes.
The model file names no subsystems; reactions are grouped by the subsystem or pathway that their identifiers have in BiGG, VMH, KEGG or MetaCyc, so a group may be only a fragment of its pathway.
Identifiers like dar:Daro_2921 are KEGG genes, often of other species, which seem to stand in for this genome's matching genes.

- ATP + Acetate ⇌ ADP + Acetylphosphate in the cytosol. Acetate Kinase (Ec:2.7.2.1) (EC 2.7.2.15), encoded by dar:Daro_2921 or achr:C2U31_11105 or ecas:ECBG_02292.
- Phosphate + Acetyl-CoA ⇌ CoA + Acetylphosphate in the cytosol. Acetyl-Coa:Phosphate Acetyltransferase (EC 2.3.1.8), encoded by ecas:ECBG_02678.
- 3-Sulfinoalanine + H+ → Hypotaurine + CO2 in the cytosol. 3-Sulfino-L-alanine carboxy-lyase (EC 4.1.1.15, 4.1.1.29), encoded by ega:AL523_03895.
- L-Cysteate + H+ → Taurine + CO2 in the cytosol. 3-Sulfo-L-Alanine Carboxy-Lyase (Taurine-Forming) (EC 4.1.1.-, 4.1.1.15, 4.1.1.29), encoded by ega:AL523_03895.

Genes: dar:Daro_2921, achr:C2U31_11105, ecas:ECBG_02292, ega:AL523_03895, ecas:ECBG_02678